Path2Models BMID000000141855: Aminobenzoate degradation
Organism: Streptococcus thermophilus (strain ATCC BAA-250 / LMG 18311)
3 reactions and 2 genes.
The model assigns no subsystems; reactions are grouped by the KEGG pathway of their KEGG reaction, so a group may be only a fragment of its pathway. Arrows are two-way because the pipeline did not curate directions.

- H2O + 4-nitrophenyl phosphate ⇌ H(+) + 4-nitrophenolate + phosphate in the intracellular. 4-Nitrophenyl phosphate phosphohydrolase (EC 3.1.3.1, 3.1.3.2, 3.1.3.41), encoded by stu1234.
- H2O + Benzoyl phosphate ⇌ 2 H(+) + benzoate + phosphate in the intracellular. Benzoyl phosphate phosphohydrolase (EC 3.6.1.7), encoded by stu0246.
- H2O + crotonoyl-CoA(4-) ⇌ (S)-3-hydroxybutanoyl-CoA(4-) in the intracellular. (S)-3-Hydroxybutanoyl-CoA hydro-lyase (EC 4.2.1.-, 4.2.1.116, 4.2.1.17, 4.2.1.55), no gene assigned.